Kavšček2015 - Genome-scale metabolic model of Yarrowia lipolytica (iMK735) (27410/group-assingment-team-10): genome-scale metabolic model of Yarrowia lipolytica CLIB122
File Kavšček2015_iMK735_MODEL1510060001_2.xml in the GitHub repository 27410/group-assingment-team-10.
This model is hosted on BioModels Database and identified by: MODEL151006000.xml1.
To cite BioModels Database, please use: BioModels Database: An enhanced, curated and annotated resource for published quantitative kinetic models.
To the extent possible under law, all copyright and related or neighbouring rights to this encoded model have been dedicated to the public domain worldwide. Please refer to CC0 Public Domain Dedication for more information.

The model has 1464 reactions, 1239 metabolites and 735 genes. Metabolites by compartment: cytosol 606, extra_organism 260, mitochondria 216, peroxisome 83, nucleus 34, Golgi_Apparatus 16, endoplasmic_Reticulum 14, vacuole 10.

Subsystems (reactions, genes):
- Reactions with no subsystem: 178, 23
- Exchange and demand reactions: 118, 0
- Transport  Extracellular: 116, 95
- Transport, Extracellular: 116, 95
- Transport  Mitochondrial: 100, 11
- Transport, Mitochondrial: 100, 11
- Nucleotide Salvage Pathway: 74, 22
- Fatty Acid  Biosynthesis: 67, 22
- Fatty Acid, Biosynthesis: 67, 22
- Tyrosine  Tryptophan  and Phenylalanine Metabolism: 55, 37
- Tyrosine, Tryptophan, and Phenylalanine Metabolism: 55, 37
- Purine and Pyrimidine Biosynthesis: 52, 35
- Fatty Acid Degradation: 42, 12
- Transport  Peroxisomal: 41, 6
- Transport, Peroxisomal: 41, 6
- Arginine and Proline Metabolism: 38, 29
- Phospholipid Biosynthesis: 35, 25
- Sphingolipid Metabolism: 31, 9
- Folate Metabolism: 29, 16
- Sterol Biosynthesis: 29, 22
- Valine  Leucine  and Isoleucine Metabolism: 24, 12
- Valine, Leucine, and Isoleucine Metabolism: 24, 12
- GlycolysisGluconeogenesis: 24, 20
- Transport  Nuclear: 23, 0
- Transport, Nuclear: 23, 0
- Glycine and Serine Metabolism: 20, 16
- Threonine and Lysine Metabolism: 19, 16
- NAD Biosynthesis: 19, 8
- Alternate Carbon Metabolism: 17, 23
- Oxidative Phosphorylation: 17, 95
- Methionine Metabolism: 16, 13
- Histidine Metabolism: 16, 16
- Alanine and Aspartate Metabolism: 15, 13
- Pantothenate and CoA Biosynthesis: 15, 10
- Other Amino Acid Metabolism: 14, 17
- Glutamate metabolism: 14, 17
- Citric Acid Cycle: 14, 18
- Thiamine Metabolism: 14, 10
- Galactose metabolism: 13, 5
- Pentose Phosphate Pathway: 13, 12
- Riboflavin Metabolism: 12, 12
- Glycerolipid Metabolism: 11, 21
- Transport  Endoplasmic Reticular: 10, 0
- Transport, Endoplasmic Reticular: 10, 0
- Quinone Biosynthesis: 10, 17
- Pyruvate Metabolism: 9, 7
- Cysteine Metabolism: 9, 9
- Porphyrin and Chlorophyll Metabolism: 9, 9
- Pyridoxine Metabolism: 9, 3
- Alcane catabolism: 9, 10
- Anaplerotic reactions: 8, 7
- Glutamine Metabolism: 7, 8
- Transport  Vacuolar: 7, 0
- Transport, Vacuolar: 7, 0
- Glycoprotein Metabolism: 7, 7
- biomass: 7, 0
- Fructose and Mannose Metabolism: 5, 7
- Transport  Golgi Apparatus: 4, 0
- Transport, Golgi Apparatus: 4, 0
- Nitrogen Metabolism: 3, 3
- Arabinose Metabolism: 3, 3
- Xylose Metabolism: 3, 3
- Starch and Sucrose Metabolism: 2, 1
- Asparagine metabolism: 2, 2
- Methane Metabolism: 2, 9
- Aminosugar Metabolism: 1, 1
- Glucosamine Metabolism: 1, 1
- Mannitol Metabolism: 1, 0
- Transport peroxisomal: 1, 0

Biomass reaction biomass yarrowia 0.4% bal YL: 1.1348 1 3 beta D Glucan + 0.4588 L Alanine + 0.046 AMP + 0.1607 L Arginine + 0.1017 L Asparagine + 0.2975 L Aspartate + 17.05 ATP + 0.0447 CMP + 0.0066 L Cysteine + 0.0036 dAMP + 0.0024 dCMP + 0.0024 dGMP + 0.0036 dTMP + 0.0007 Ergosterol + 0.1054 L Glutamine + 0.3018 L Glutamate + 0.2904 Glycine + 0.5185 glycogen + 0.046 GMP + 17.05 H2O + 0.0663 L Histidine + 0.1927 L Isoleucine + 0.2964 L Leucine + 0.2862 L Lysine + 0.8079 Mannan + 0.0507 L Methionine + 6e-06 Phosphatidate yeast specific + 6e-05 Phosphatidylcholine yeast specific + 4.5e-05 phosphatidylethanolamine yeast specific + 0.1339 L Phenylalanine + 0.1647 L Proline + 1.7e-05 phosphatidylserine yeast specific + 5.3e-05 phosphatidyl 1D myo inositol yeast specific + 0.1854 L Serine + 0.02 Sulfate + 0.1914 L Threonine + 0.0234 Trehalose + 6.6e-05 triglyceride yeast specific + 0.0284 L Tryptophan + 0.102 L Tyrosine + 0.0599 UMP + 0.2646 L Valine + 0.0015 zymosterol => 17.05 ADP + 17.05 H + 17.05 Phosphate

Biomass reaction biomass yarrowia 1.3% bal YL: 1.16963 1 3 beta D Glucan + 0.47277 L Alanine + 0.0474 AMP + 0.16559 L Arginine + 0.1048 L Asparagine + 0.30656 L Aspartate + 17.05 ATP + 0.04606 CMP + 0.0068 L Cysteine + 0.00371 dAMP + 0.00247 dCMP + 0.00247 dGMP + 0.00371 dTMP + 0.00072 Ergosterol + 0.10861 L Glutamine + 0.31099 L Glutamate + 0.29924 Glycine + 0.53429 glycogen + 0.0474 GMP + 17.05 H2O + 0.06832 L Histidine + 0.19857 L Isoleucine + 0.30543 L Leucine + 0.29492 L Lysine + 0.8325 Mannan + 0.05224 L Methionine + 1e-05 Phosphatidate yeast specific + 6e-05 Phosphatidylcholine yeast specific + 5e-05 phosphatidylethanolamine yeast specific + 0.13798 L Phenylalanine + 0.16972 L Proline + 2e-05 phosphatidylserine yeast specific + 5e-05 phosphatidyl 1D myo inositol yeast specific + 0.19105 L Serine + 0.02061 Sulfate + 0.19723 L Threonine + 0.02441 Trehalose + 0.00016 triglyceride yeast specific + 0.02926 L Tryptophan + 0.10511 L Tyrosine + 0.06172 UMP + 0.27266 L Valine + 0.00155 zymosterol => 17.05 ADP + 17.05 H + 17.05 Phosphate